Fatty acid oxidation in an organism or community that the file does not name
Subsystem of BC03LN_50 (blhansen/GEM_method_review), a genome-scale metabolic model of an organism or community that the file does not name. It holds 37 reactions and 19 genes.
The model file names no subsystems; reactions are grouped by the subsystem or pathway that their identifiers have in BiGG, VMH, KEGG or MetaCyc, so a group may be only a fragment of its pathway.

- Dodecanoyl-[acyl-carrier protein] + water ⇌ acyl-carrier protein + dodecanoate + proton in the cytoplasm. fatty-acyl-ACP hydrolase, encoded by HGNC:25625.
- water + palmitoyl-[acyl-carrier protein] ⇌ acyl-carrier protein + proton + palmitate in the cytoplasm. fatty-acyl-ACP hydrolase, encoded by HGNC:25625 or HGNC:3594.
- water + trans-Hexadec-2-enoyl-[acp] ⇌ acyl-carrier protein + proton + palmitoleate in the cytoplasm. fatty-acyl-ACP hydrolase, encoded by HGNC:25625.
- water + NAD(1-) + Pristanal c ⇌ 2 proton + NADH(2-) + pristanic acid in the peroxisome. RE3076, no gene assigned.
- ATP(4-) + coenzyme A(4-) + hexadecanedioic acid → AMP(2-) + 2 proton + hexadecanedioylcoa + diphosphate(3-) in the endoplasmic reticulum. fatty acid activation(C16DC)er, encoded by HGNC:16526.
- hexadecanedioylcoa [endoplasmic reticulum] ⇌ hexadecanedioylcoa [cytoplasm]. transport of hexadecanedioyl coa, encoded by HGNC:2690.
- hexadecanedioylcoa [endoplasmic reticulum] → hexadecanedioylcoa [peroxisome]. transport of hexadecanedioyl coa, encoded by HGNC:2690.
- coenzyme A(4-) + water + hexadecanedioylcoa + NAD(1-) + dioxygen → acetyl-CoA(4-) + tetradecanedioylcoa + hydrogen peroxide + proton + NADH(2-) in the peroxisome. fatty acid beta oxidation(C16DC-->C14DC)x, encoded by HGNC:119 and HGNC:3247 and HGNC:5213 and HGNC:82.
- tetradecanedioylcoa + coenzyme A(4-) + water + NAD(1-) + dioxygen → acetyl-CoA(4-) + dodecanedioylcoa + hydrogen peroxide + proton + NADH(2-) in the peroxisome. fatty acid beta oxidation(C14DC-->C12DC)x, encoded by HGNC:119 and HGNC:3247 and HGNC:5213 and HGNC:82.
- dodecanedioylcoa + coenzyme A(4-) + water + NAD(1-) + dioxygen → acetyl-CoA(4-) + hydrogen peroxide + proton + NADH(2-) + sebacoylcoa in the peroxisome. fatty acid beta oxidation(C12DC-->C10DC)x, encoded by HGNC:119 and HGNC:3247 and HGNC:5213 and HGNC:82.
- coenzyme A(4-) + water + NAD(1-) + dioxygen + sebacoylcoa → acetyl-CoA(4-) + hydrogen peroxide + proton + NADH(2-) + suberylcoa in the peroxisome. fatty acid beta oxidation(C10DC-->C8DC), encoded by HGNC:119 and HGNC:3247 and HGNC:5213 and HGNC:82.
- coenzyme A(4-) + water + NAD(1-) + dioxygen + suberylcoa → acetyl-CoA(4-) + adipoyl-CoA + hydrogen peroxide + proton + NADH(2-) in the peroxisome. fatty acid beta oxidation(C8DC-->C6DC)x, encoded by HGNC:119 and HGNC:3247 and HGNC:5213 and HGNC:82.
- adipoyl-CoA + coenzyme A(4-) + water + NAD(1-) + dioxygen → acetyl-CoA(4-) + hydrogen peroxide + proton + NADH(2-) + succinyl-CoA(5-) in the peroxisome. fatty acid beta oxidation(C6DC-->C4DC)x, encoded by HGNC:119 and HGNC:3247 and HGNC:5213 and HGNC:82.
- water + succinyl-CoA(5-) → coenzyme A(4-) + proton + succinate(2-) in the peroxisome. thioesterification of succinyl coa for release into cytosol (EC 3.1.2.3), encoded by HGNC:15919 or HGNC:19748.
- water + 2 NAD(1-) + 16-hydroxypalmitate → proton + hexadecanedioic acid + 2 NADH(2-) in the cytoplasm. fatty acid omega oxidation(w-OHC16-->C16DC)c, encoded by HGNC:253 and HGNC:403.
- 2-methylcrotonoyl-CoA(4-) [mitochondrion] ⇌ 2-methylcrotonoyl-CoA(4-) [cytoplasm]. transport of 2-methylcrotonoyl-CoA into cytosol, encoded by HGNC:2690.
- (R)-3-hydroxybutanoyl-CoA(4-) [mitochondrion] ⇌ (R)-3-hydroxybutanoyl-CoA(4-) [cytoplasm]. transport of (R)-3-hydroxybutanoyl-CoA into cytosol, encoded by HGNC:2690.
- 3-hydroxy tetradecenoyl-7-coa [mitochondrion] ⇌ 3-hydroxy tetradecenoyl-7-coa [cytoplasm]. transport of 3-hydroxytetradecenoyl coa from mitochondria into cytosol, encoded by HGNC:2690.
- 3-hydroxy trans5,8tetradecadienoyl coa [mitochondrion] ⇌ 3-hydroxy trans5,8tetradecadienoyl coa [cytoplasm]. transport of 3-hydroxytetradeca dienoyl coa from mitochondria into cytosol, encoded by HGNC:2690.
- 3-hydroxy trans7,10-hexadecadienoylcoa [mitochondrion] ⇌ 3-hydroxy trans7,10-hexadecadienoylcoa [cytoplasm]. transport of 3-hydroxy trans7,10-hexadecadienoylcoa from mitochondria into cytosol, encoded by HGNC:2690.
- glutaryl-CoA(5-) [mitochondrion] ⇌ glutaryl-CoA(5-) [cytoplasm]. transport of glutaryl-CoA(5-) from mitochondria into cytosol, encoded by HGNC:2690.
- (S)-3-hydroxydecanoyl-CoA(4-) [mitochondrion] ⇌ (S)-3-hydroxydecanoyl-CoA(4-) [cytoplasm]. transport of (S)-3-Hydroxydecanoyl-CoA from mitochondria into the cytosol, encoded by HGNC:2690.
- (S)-3-hydroxylauroyl-CoA(4-) [mitochondrion] ⇌ (S)-3-hydroxylauroyl-CoA(4-) [cytoplasm]. transport of (S)-3-Hydroxydodecanoyl-CoA from mitochondria into the cytosol, encoded by HGNC:2690.
- (S)-3-hydroxypalmitoyl-CoA(4-) [mitochondrion] ⇌ (S)-3-hydroxypalmitoyl-CoA(4-) [cytoplasm]. transport of 3-hydroxyhexadecanoylcoa from mitochondria into the cytosol, encoded by HGNC:2690.
- 3-hydroxyhexadecenoylcoa [mitochondrion] ⇌ 3-hydroxyhexadecenoylcoa [cytoplasm]. transport of 3-hydroxyhexadecenoylcoa from mitochondria into the cytosol, encoded by HGNC:2690.
- 3-hydroxyisovaleryl-CoA [mitochondrion] ⇌ 3-hydroxyisovaleryl-CoA [cytoplasm]. transport of 3-hydroxyisovalerylcoa from mitochondria into the cytosol, encoded by HGNC:2690.
- (S)-3-Hydroxyoctadecanoyl-CoA [mitochondrion] ⇌ (S)-3-Hydroxyoctadecanoyl-CoA [cytoplasm]. transport of (S)-3-Hydroxyoctadecanoyl-CoA from mitochondria into the cytosol, encoded by HGNC:2690.
- 3-hydroxyoctadecenoylcoa [mitochondrion] ⇌ 3-hydroxyoctadecenoylcoa [cytoplasm]. transport of 3-hydroxyoctadecenoylcoa from mitochondria into the cytosol, encoded by HGNC:2690.
- (S)-3-hydroxytetradecanoyl-CoA(4-) [mitochondrion] ⇌ (S)-3-hydroxytetradecanoyl-CoA(4-) [cytoplasm]. transport of (S)-3-Hydroxytetradecanoyl-CoA from mitochondria into the cytosol, encoded by HGNC:2690.
- isovaleryl-CoA(4-) [mitochondrion] → isovaleryl-CoA(4-) [cytoplasm]. transport of Isovaleryl-CoA from mitochondria into cytosol, encoded by HGNC:2690.
- (R)-carnitine + isovaleryl-CoA(4-) ⇌ coenzyme A(4-) + isovaleryl carnitine in the cytoplasm. production of isovalerylcarnitine, encoded by HGNC:18540 or HGNC:2328 or HGNC:2329.
- (R)-carnitine + hexanoyl-CoA(4-) ⇌ O-hexanoylcarnitine + coenzyme A(4-) in the cytoplasm. production of hexanoylcarnitine, encoded by HGNC:18540 or HGNC:2328 or HGNC:2329.
- O-hexanoylcarnitine [cytoplasm] → O-hexanoylcarnitine [extracellular space]. transport of hexanoyl carnitine into the extra cellular fluid, no gene assigned.
- isovaleryl carnitine [cytoplasm] → isovaleryl carnitine [extracellular space]. transport of isovaleryl carnitine into the extra cellular space, no gene assigned.
- 3-hydroxyoctadecadienoylcoa [mitochondrion] ⇌ 3-hydroxyoctadecadienoylcoa [cytoplasm]. transport of 3-hydroxyoctadecadienoyl coa from mitochondria into cytosol, encoded by HGNC:2690.
- coenzyme A(4-) + FAD + water + NAD(1-) + octanoyl-CoA(4-) → acetyl-CoA(4-) + FADH2(2-) + proton + hexanoyl-CoA(4-) + NADH(2-) in the mitochondrion. Beta oxidation of med/long chain fatty acid, encoded by (HGNC:4801 and HGNC:4803 and HGNC:88) or (HGNC:4801 and HGNC:4803 and HGNC:89).
- hexanoyl-CoA(4-) [mitochondrion] → hexanoyl-CoA(4-) [cytoplasm]. hexanoyl(n-C6:0)-CoA transport, encoded by HGNC:2690.